One subsystem of Model Exported from COBRA Toolbox (CarolinSchulte/bacteroid-metabolism), a genome-scale metabolic model of an organism or community that the file does not name: 3 reactions and 6 genes.

1. ATP:alpha-D-glucose-1-phosphate adenylyltransferase, EC 2.7.7.27
   ATP + H+ + Glucose-1-phosphate => PPi + ADPglucose  (cytosol_0)
   Genes: RL_RS21230
   Note: GlgC detected in bacteroid proteome; glycogen produced by R. leguminosarum according to Lodwig et al. 2005

2. glycogen synthase (ADPGlc), EC 2.4.1.21
   13 ADPglucose => 13 ADP + 13 H+ + Glycogen  (cytosol_0)
   Genes: RL_RS21235 and (RL_RS21225 or RL_RS36465)
   Note: Average chain length of glycogen assumed to be 13 acoording to Wang and Wise 2011 ; GlgB1 detected in bacteroid proteome; glgA essential for bacteroids according to Wheatley et al. 2020

3. 1,4-alpha-glucan-debranching enzyme, EC 2.4.1.1
   13 Phosphate + Glycogen => 13 Glucose-1-phosphate  (cytosol_0)
   Genes: RL_RS21220 and RL_RS21245
   Note: glycogen produced by R. leguminosarum according to Lodwig et al. 2005

Genes: RL_RS21230, RL_RS21220, RL_RS21245, RL_RS21235, RL_RS21225, RL_RS36465

Subsystem: Glycogen metabolism